Organism: Pseudomonas aeruginosa
Category: Metabolite Pathway / Metabolic
Propagated by homology from SMP0001306

## Summary
Phospholipids are membrane components in E. coli. The major phospholipids of E. coli are phosphatidylethanolamine, phosphatidylglycerol, and cardiolipin. All phospholipids contain sn-glycerol-3-phosphate esterified with fatty acids at the sn-1 and sn-2 positions. The reaction starts from a glycerone phosphate (dihydroxyacetone phosphate) produced in glycolysis. The glycerone phosphate is transformed into an sn-glycerol 3-phosphate (glycerol 3 phosphate) by NADPH-driven glycerol-3-phosphate dehydrogenase. sn-Glycerol 3-phosphate is transformed to a 1-acyl-sn-glycerol 3-phosphate (lysophosphatidic acid). This can be achieved by an sn-glycerol-3-phosphate acyltransferase that interacts either with a long-chain acyl-CoA or with an acyl-[acp]. The 1-acyl-sn-glycerol 3-phosphate is transformed into a 1,2-diacyl-sn-glycerol 3-phosphate (phosphatidic acid) through a 1-acylglycerol-3-phosphate O-acyltransferase. This compound is then converted into a CPD-diacylglycerol through a CTP phosphatidate cytididyltransferase. CPD-diacylglycerol can be transformed either into an L-1-phosphatidylserine or an L-1-phosphatidylglycerol-phosphate through a phosphatidylserine synthase or a phosphatidylglycerophosphate synthase, respectively. The L-1-phosphatidylserine transforms into L-1-phosphatidylethanolamine through a phosphatidylserine decarboxylase. On the other hand, L-1-phosphatidylglycerol-phosphate gets transformed into an L-1-phosphatidyl-glycerol through a phosphatidylglycerophosphatase. These 2 products combine to produce a cardiolipin and an ethanolamine. The L-1 phosphatidyl-glycerol can also interact with cardiolipin synthase resulting in a glycerol and a cardiolipin.

Pathway: Phospholipid Biosynthesis CL(16:0/16:0/19:0cycw7/18:1(9Z)) old (SMP0650075)